8-amino-7-oxononanoate biosynthesis IV in an organism or community that the file does not name
Subsystem of MAGs_co_1366 (ParkinsonLab/ChickenGIT_modeling), a genome-scale metabolic model of an organism or community that the file does not name. It holds 39 reactions and 3 genes.

1. Dodecanoyl-[acyl-carrier protein]:malonyl-CoA C-acyltransferase(decarboxylating, oxoacyl- and enoyl-reducing), EC 1.3.1.9
   H+ + NADH + (2E)-Dodecenoyl-[acp] → NAD + Dodecanoyl-ACP  (cytosol)
   Genes: MAGs_co_1366_fna16_6722_5946 or MAGs_co_1366_fna35_3781_4725

2. (3R)-3-Hydroxybutanoyl-[acyl-carrier-protein] hydro-lyase, EC 4.2.1.59, 4.2.1.58, 4.2.1.60, 4.2.1.61
   (R)-3-Hydroxybutanoyl-[acyl-carrier protein] → H2O + But-2-enoyl-[acyl-carrier protein]  (cytosol)

3. Butyryl-[acyl-carrier protein]:malonyl-CoA C-acyltransferase(decarboxylating, oxoacyl- and enoyl-reducing), EC 1.3.1.9
   H+ + NADH + But-2-enoyl-[acyl-carrier protein] → NAD + Butyryl-ACP  (cytosol)
   Genes: MAGs_co_1366_fna16_6722_5946 or MAGs_co_1366_fna35_3781_4725

4. 3-hydroxyacyl-[acyl-carrier-protein] dehydratase (n-C4:0), EC 4.2.1.59, 4.2.1.58, 4.2.1.60, 4.2.1.61
   (R)-3-Hydroxyacyl-[acyl-carrier protein] ⇌ H2O + But-2-enoyl-[acyl-carrier protein]  (cytosol)

5. (3R)-3-Hydroxybutanoyl-[acyl-carrier-protein] hydro-lyase, EC 2.3.1.85, 2.3.1.86
   D-3-Hydroxyhexanoyl-[acp] ⇌ H2O + (2E)-Hexenoyl-[acp]  (cytosol)
   Genes: MAGs_co_1366_fna35_3781_4725

6. Hexanoyl-[acyl-carrier protein]:malonyl-CoA C-acyltransferase(decarboxylating, oxoacyl- and enoyl-reducing), EC 1.3.1.9
   H+ + NADH + (2E)-Hexenoyl-[acp] → NAD + Hexanoyl-ACP  (cytosol)
   Genes: MAGs_co_1366_fna16_6722_5946 or MAGs_co_1366_fna35_3781_4725

7. (3R)-3-Hydroxypalmitoyl-[acyl-carrier-protein] hydro-lyase, EC 2.3.1.85, 2.3.1.86
   R-3-hydroxypalmitoyl-acyl-carrierprotein- ⇌ H2O + (2E)-Hexadecenoyl-[acp]  (cytosol)
   Genes: MAGs_co_1366_fna35_3781_4725

8. Hexadecanoyl-[acyl-carrier protein]:malonyl-CoA C-acyltransferase(decarboxylating, oxoacyl- and enoyl-reducing), EC 1.3.1.9
   H+ + NADH + (2E)-Hexadecenoyl-[acp] → NAD + hexadecanoyl-acp  (cytosol)
   Genes: MAGs_co_1366_fna16_6722_5946 or MAGs_co_1366_fna35_3781_4725

9. trans hexadecenoyl-[acp] reductase, EC 1.3.1.9
   H+ + NADH + (2E)-Hexadecenoyl-[acp] → NAD + Palmitoyl-ACP  (cytosol)
   Genes: MAGs_co_1366_fna16_6722_5946

10. (3R)-3-Hydroxybutanoyl-[acyl-carrier-protein] hydro-lyase, EC 2.3.1.85, 2.3.1.86
   (R)-3-Hydroxyoctanoyl-[acyl-carrier protein] → H2O + (2E)-Octenoyl-[acp]  (cytosol)
   Genes: MAGs_co_1366_fna35_3781_4725

11. Octanoyl-[acyl-carrier protein]:malonyl-CoA C-acyltransferase(decarboxylating, oxoacyl- and enoyl-reducing), EC 1.3.1.9
   H+ + NADH + (2E)-Octenoyl-[acp] → NAD + Octanoyl-ACP  (cytosol)
   Genes: MAGs_co_1366_fna16_6722_5946 or MAGs_co_1366_fna35_3781_4725

12. (3R)-3-Hydroxypalmitoyl-[acyl-carrier-protein] hydro-lyase, EC 2.3.1.85, 2.3.1.86
   HMA ⇌ H2O + (2E)-Tetradecenoyl-[acp]  (cytosol)
   Genes: MAGs_co_1366_fna35_3781_4725

13. Tetradecanoyl-[acyl-carrier protein]:malonyl-CoA C-acyltransferase(decarboxylating, oxoacyl- and enoyl-reducing), EC 1.3.1.9
   H+ + NADH + (2E)-Tetradecenoyl-[acp] → NAD + Myristoyl-ACP  (cytosol)
   Genes: MAGs_co_1366_fna16_6722_5946 or MAGs_co_1366_fna35_3781_4725

14. (3R)-3-Hydroxypalmitoyl-[acyl-carrier-protein]:NADP+ oxidoreductase, EC 1.1.1.100
   NADP + R-3-hydroxypalmitoyl-acyl-carrierprotein- ⇌ H+ + NADPH + 3-oxohexadecanoyl-acp  (cytosol)
   Genes: MAGs_co_1366_fna35_3781_4725 or MAGs_co_1366_fna35_4748_5482

15. (3R)-3-Hydroxyhexanoyl-[acyl-carrier-protein]:NADP+ oxidoreductase, EC 1.1.1.100
   NADP + D-3-Hydroxyhexanoyl-[acp] ⇌ H+ + NADPH + 3-Oxohexanoyl-[acp]  (cytosol)
   Genes: MAGs_co_1366_fna35_3781_4725 or MAGs_co_1366_fna35_4748_5482

16. (3R)-3-Hydroxydecanoyl-[acyl-carrier-protein]:NADP+ oxidoreductase, EC 1.1.1.100
   H+ + NADPH + 3-oxodecanoyl-acp → NADP + (R)-3-Hydroxydecanoyl-[acyl-carrier protein]  (cytosol)
   Genes: MAGs_co_1366_fna35_3781_4725 or MAGs_co_1366_fna35_4748_5482

17. (3R)-3-Hydroxybutanoyl-[acyl-carrier-protein] hydro-lyase, EC 2.3.1.85, 2.3.1.86
   (R)-3-Hydroxydecanoyl-[acyl-carrier protein] ⇌ H2O + (2E)-Decenoyl-[acp]  (cytosol)
   Genes: MAGs_co_1366_fna35_3781_4725

18. Decanoyl-[acyl-carrier protein]:malonyl-CoA C-acyltransferase(decarboxylating, oxoacyl- and enoyl-reducing), EC 1.3.1.9
   H+ + NADH + (2E)-Decenoyl-[acp] → NAD + Decanoyl-ACP  (cytosol)
   Genes: MAGs_co_1366_fna16_6722_5946 or MAGs_co_1366_fna35_3781_4725

19. (3R)-3-Hydroxybutanoyl-[acyl-carrier protein]:NADP+ oxidoreductase, EC 1.1.1.100
   NADP + (R)-3-Hydroxybutanoyl-[acyl-carrier protein] ⇌ H+ + NADPH + Acetoacetyl-ACP  (cytosol)
   Genes: MAGs_co_1366_fna35_3781_4725 or MAGs_co_1366_fna35_4748_5482

20. (3R)-3-Hydroxydodecanoyl-[acyl-carrier-protein]:NADP+ oxidoreductase, EC 1.1.1.100
   NADP + D-3-Hydroxydodecanoyl-[acp] ⇌ H+ + NADPH + 3-oxododecanoyl-acp  (cytosol)
   Genes: MAGs_co_1366_fna35_3781_4725 or MAGs_co_1366_fna35_4748_5482

21. (3R)-3-Hydroxyoctanoyl-[acyl-carrier-protein]:NADP+ oxidoreductase, EC 1.1.1.100
   NADP + (R)-3-Hydroxyoctanoyl-[acyl-carrier protein] ⇌ H+ + NADPH + 3-oxooctanoyl-acp  (cytosol)
   Genes: MAGs_co_1366_fna35_3781_4725 or MAGs_co_1366_fna35_4748_5482

22. (3R)-3-Hydroxytetradecanoyl-[acyl-carrier-protein]:NADP+ oxidoreductase, EC 1.1.1.100
   NADP + HMA ⇌ H+ + NADPH + 3-oxotetradecanoyl-acp  (cytosol)
   Genes: MAGs_co_1366_fna35_3781_4725 or MAGs_co_1366_fna35_4748_5482

23. acyl-[acyl-carrier-protein]:NAD+ oxidoreductase, EC 1.3.1.9
   H+ + NADH + trans-2,3-Dehydroacyl-[acyl-carrier protein] → NAD + Acyl-[acyl-carrier protein]  (cytosol)
   Genes: MAGs_co_1366_fna16_6722_5946

24. (3R)-3-Hydroxypalmitoyl-[acyl-carrier protein] hydro-lyase, EC 4.2.1.59, 4.2.1.58, 4.2.1.60, 4.2.1.61
   R-3-hydroxypalmitoyl-acyl-carrierprotein- ⇌ H2O + 2-Hexadecenoyl-[acyl-carrier protein]  (cytosol)

25. rxn07579, EC 1.3.1.9
   H+ + NADH + (2E)-Octadecenoyl-[acp] → NAD + Stearoyl-[acyl-carrier protein]  (cytosol)
   Genes: MAGs_co_1366_fna16_6722_5946

26. 3-oxoacyl-[acyl-carrier-protein] reductase (n-C12:1), EC 1.1.1.100
   H+ + NADPH + 3-oxo-cis-dodec-5-enoyl-[acyl-carrier protein] ⇌ NADP + (R)-3-hydroxy-cis-dodec-5-enoyl-[acyl-carrier protein]  (cytosol)
   Genes: MAGs_co_1366_fna35_4748_5482

27. 3-hydroxyacyl-[acyl-carrier-protein] dehydratase (n-C12:1), EC 4.2.1.59, 4.2.1.58, 4.2.1.60, 4.2.1.61
   (R)-3-hydroxy-cis-dodec-5-enoyl-[acyl-carrier protein] → H2O + trans-3-cis-5-dodecenoyl-[acyl-carrier protein]  (cytosol)

28. enoyl-[acyl-carrier-protein] reductase (NADH) (n-C12:1), EC 1.3.1.9
   H+ + NADH + trans-3-cis-5-dodecenoyl-[acyl-carrier protein] ⇌ NAD + cis-dodec-5-enoyl-[acyl-carrier protein]  (cytosol)
   Genes: MAGs_co_1366_fna16_6722_5946

29. 3-oxoacyl-[acyl-carrier-protein] reductase (n-C14:1), EC 1.1.1.100
   H+ + NADPH + 3-oxo-cis-myristol-7-eoyl-[acyl-carrier protein] ⇌ NADP + (R)-3-hydroxy-cis-myristol-7-eoyl-[acyl-carrier protein]  (cytosol)
   Genes: MAGs_co_1366_fna35_4748_5482

30. 3-hydroxyacyl-[acyl-carrier-protein] dehydratase (n-C14:1), EC 4.2.1.59, 4.2.1.58, 4.2.1.60, 4.2.1.61
   (R)-3-hydroxy-cis-myristol-7-eoyl-[acyl-carrier protein] → H2O + trans-3-cis-7-myristoleoyl-[acyl-carrier protein]  (cytosol)

31. enoyl-[acyl-carrier-protein] reductase (NADH) (n-C14:1), EC 1.3.1.9
   H+ + NADH + trans-3-cis-7-myristoleoyl-[acyl-carrier protein] ⇌ NAD + Tetradecenoyl-ACP  (cytosol)
   Genes: MAGs_co_1366_fna16_6722_5946

32. 3-oxoacyl-[acyl-carrier-protein] reductase (n-C16:1), EC 1.1.1.100
   H+ + NADPH + 3-oxo-cis-palm-9-eoyl-[acyl-carrier protein] ⇌ NADP + (R)-3-hydroxy-cis-palm-9-eoyl-[acyl-carrier protein]  (cytosol)
   Genes: MAGs_co_1366_fna35_4748_5482

33. 3-hydroxyacyl-[acyl-carrier-protein] dehydratase (n-C16:1), EC 4.2.1.59, 4.2.1.58, 4.2.1.60, 4.2.1.61
   (R)-3-hydroxy-cis-palm-9-eoyl-[acyl-carrier protein] → H2O + trans-3-cis-9-palmitoleoyl-[acyl-carrier protein]  (cytosol)

34. enoyl-[acyl-carrier-protein] reductase (NADH) (n-C16:1), EC 1.3.1.9
   H+ + NADH + trans-3-cis-9-palmitoleoyl-[acyl-carrier protein] ⇌ NAD + Hexadecenoyl-ACP  (cytosol)
   Genes: MAGs_co_1366_fna16_6722_5946

35. 3-oxoacyl-[acyl-carrier-protein] reductase (n-C18:0), EC 1.1.1.100
   H+ + NADPH + 3-Oxooctadecanoyl-[acyl-carrier protein] ⇌ NADP + R-3-Hydroxyoctadecanoyl-acyl-carrierprotein-  (cytosol)
   Genes: MAGs_co_1366_fna35_4748_5482

36. 3-hydroxyacyl-[acyl-carrier-protein] dehydratase (n-C18:0), EC 4.2.1.59, 4.2.1.58, 4.2.1.60, 4.2.1.61
   R-3-Hydroxyoctadecanoyl-acyl-carrierprotein- → H2O + trans-octadec-2-enoyl-[acyl-carrier protein]  (cytosol)

37. 3-oxoacyl-[acyl-carrier-protein] reductase (n-C18:1), EC 1.1.1.100
   H+ + NADPH + 3-oxo-cis-vacc-11-enoyl-[acyl-carrier protein] ⇌ NADP + (R)-3-hydroxy-cis-vacc-11-enoyl-[acyl-carrier protein]  (cytosol)
   Genes: MAGs_co_1366_fna35_4748_5482

38. 3-hydroxyacyl-[acyl-carrier-protein] dehydratase (n-C18:1), EC 4.2.1.59, 4.2.1.58, 4.2.1.60, 4.2.1.61
   (R)-3-hydroxy-cis-vacc-11-enoyl-[acyl-carrier protein] → H2O + trans-3-cis-11-vacceoyl-[acyl-carrier protein]  (cytosol)

39. enoyl-[acyl-carrier-protein] reductase (NADH) (n-C18:1), EC 1.3.1.9
   H+ + NADH + trans-3-cis-11-vacceoyl-[acyl-carrier protein] ⇌ NAD + Octadecenoyl-ACP  (cytosol)
   Genes: MAGs_co_1366_fna16_6722_5946